One subsystem of Bacteroides sp. 3_1_19 (cgj-tang/MAMBO_MCMC_run), a genome-scale metabolic model of Bacteroides sp.: 53 reactions and 42 genes.
The model file names no subsystems; reactions are grouped by the subsystem or pathway that their identifiers have in BiGG, VMH, KEGG or MetaCyc, so a group may be only a fragment of its pathway.

- Acetoacetyl-ACP + H+ + NADPH <=> (3R)-3-Hydroxyacyl-[acyl-carrier protein] + NADP+ in the cytosol. 3-oxoacyl-[acyl-carrier-protein] reductase (n-C4:0) (EC 1.1.1.100), encoded by 0000000.0.peg.2481 or 0000000.0.peg.2630 or 0000000.0.peg.522.
- (3R)-3-Hydroxyacyl-[acyl-carrier protein] => But-2-enoyl-[acyl-carrier protein] + H2O in the cytosol. 3-hydroxyacyl-[acyl-carrier-protein] dehydratase (n-C4:0) (EC 4.2.1.59), encoded by 0000000.0.peg.2184.
- But-2-enoyl-[acyl-carrier protein] + H+ + NADH => Butyryl-ACP (n-C4:0ACP) + NAD+ in the cytosol. enoyl-[acyl-carrier-protein] reductase (NADH) (n-C4:0) (EC 1.3.1.9), encoded by 0000000.0.peg.250.
- Butyryl-ACP (n-C4:0ACP) + H+ + Malonyl-[acyl-carrier protein] => 3-Oxohexanoyl-[acyl-carrier protein] + acyl carrier protein + CO2 in the cytosol. 3-oxoacyl-[acyl-carrier-protein] synthase (n-C6:0) (EC 2.3.1.41), encoded by (0000000.0.peg.1906 and 0000000.0.peg.3994) or (0000000.0.peg.2629 and 0000000.0.peg.3994) or (0000000.0.peg.3994 and 0000000.0.peg.510) or (0000000.0.peg.3994 and 0000000.0.peg.525).
- 3-Oxohexanoyl-[acyl-carrier protein] + H+ + NADPH <=> (R)-3-Hydroxyhexanoyl-[acyl-carrier protein] + NADP+ in the cytosol. 3-oxoacyl-[acyl-carrier-protein] reductase (n-C6:0) (EC 1.1.1.100), encoded by 0000000.0.peg.2481 or 0000000.0.peg.2630 or 0000000.0.peg.522.
- (R)-3-Hydroxyhexanoyl-[acyl-carrier protein] => H2O + trans-Hex-2-enoyl-[acyl-carrier protein] in the cytosol. 3-hydroxyacyl-[acyl-carrier-protein] dehydratase (n-C6:0) (EC 4.2.1.59), encoded by 0000000.0.peg.2184.
- H+ + NADH + trans-Hex-2-enoyl-[acyl-carrier protein] => Hexanoyl-ACP (n-C6:0ACP) + NAD+ in the cytosol. enoyl-[acyl-carrier-protein] reductase (NADH) (n-C6:0) (EC 1.3.1.9), encoded by 0000000.0.peg.250.
- H+ + Hexanoyl-ACP (n-C6:0ACP) + Malonyl-[acyl-carrier protein] => 3-Oxooctanoyl-[acyl-carrier protein] + acyl carrier protein + CO2 in the cytosol. 3-oxoacyl-[acyl-carrier-protein] synthase (n-C8:0) (EC 2.3.1.41), encoded by (0000000.0.peg.1906 and 0000000.0.peg.3994) or (0000000.0.peg.2629 and 0000000.0.peg.3994) or (0000000.0.peg.3994 and 0000000.0.peg.510) or (0000000.0.peg.3994 and 0000000.0.peg.525).
- 3-Oxooctanoyl-[acyl-carrier protein] + H+ + NADPH <=> (R)-3-Hydroxyoctanoyl-[acyl-carrier protein] + NADP+ in the cytosol. 3-oxoacyl-[acyl-carrier-protein] reductase (n-C8:0) (EC 1.1.1.100), encoded by 0000000.0.peg.2481 or 0000000.0.peg.2630 or 0000000.0.peg.522.
- (R)-3-Hydroxyoctanoyl-[acyl-carrier protein] => H2O + trans-Oct-2-enoyl-[acyl-carrier protein] in the cytosol. 3-hydroxyacyl-[acyl-carrier-protein] dehydratase (n-C8:0) (EC 4.2.1.59), encoded by 0000000.0.peg.2184.
- H+ + NADH + trans-Oct-2-enoyl-[acyl-carrier protein] => NAD+ + Octanoyl-ACP (n-C8:0ACP) in the cytosol. enoyl-[acyl-carrier-protein] reductase (NADH) (n-C8:0) (EC 1.3.1.9), encoded by 0000000.0.peg.250.
- H+ + Malonyl-[acyl-carrier protein] + Octanoyl-ACP (n-C8:0ACP) => 3-Oxodecanoyl-[acyl-carrier protein] + acyl carrier protein + CO2 in the cytosol. 3-oxoacyl-[acyl-carrier-protein] synthase (n-C10:0) (EC 2.3.1.41), encoded by (0000000.0.peg.1906 and 0000000.0.peg.3994) or (0000000.0.peg.2629 and 0000000.0.peg.3994) or (0000000.0.peg.3994 and 0000000.0.peg.510) or (0000000.0.peg.3994 and 0000000.0.peg.525).
- 3-Oxodecanoyl-[acyl-carrier protein] + H+ + NADPH <=> (R)-3-Hydroxydecanoyl-[acyl-carrier protein] + NADP+ in the cytosol. 3-oxoacyl-[acyl-carrier-protein] reductase (n-C10:0) (EC 1.1.1.100), encoded by 0000000.0.peg.2481 or 0000000.0.peg.2630 or 0000000.0.peg.522.
- (R)-3-Hydroxydecanoyl-[acyl-carrier protein] => H2O + trans-Dec-2-enoyl-[acyl-carrier protein] in the cytosol. 3-hydroxyacyl-[acyl-carrier-protein] dehydratase (n-C10:0) (EC 4.2.1.59), encoded by 0000000.0.peg.2184.
- H+ + NADH + trans-Dec-2-enoyl-[acyl-carrier protein] => Decanoyl-ACP (n-C10:0ACP) + NAD+ in the cytosol. enoyl-[acyl-carrier-protein] reductase (NADH) (n-C10:0) (EC 1.3.1.9), encoded by 0000000.0.peg.250.
- Decanoyl-ACP (n-C10:0ACP) + H+ + Malonyl-[acyl-carrier protein] => 3-Oxododecanoyl-[acyl-carrier protein] + acyl carrier protein + CO2 in the cytosol. 3-oxoacyl-[acyl-carrier-protein] synthase (n-C12:0) (EC 2.3.1.41), encoded by (0000000.0.peg.1906 and 0000000.0.peg.3994) or (0000000.0.peg.2629 and 0000000.0.peg.3994) or (0000000.0.peg.3994 and 0000000.0.peg.510) or (0000000.0.peg.3994 and 0000000.0.peg.525).
- 3-Oxododecanoyl-[acyl-carrier protein] + H+ + NADPH <=> (R)-3-Hydroxydodecanoyl-[acyl-carrier protein] + NADP+ in the cytosol. 3-oxoacyl-[acyl-carrier-protein] reductase (n-C12:0) (EC 1.1.1.100), encoded by 0000000.0.peg.2481 or 0000000.0.peg.2630 or 0000000.0.peg.522.
- (R)-3-Hydroxydodecanoyl-[acyl-carrier protein] => H2O + trans-Dodec-2-enoyl-[acyl-carrier protein] in the cytosol. 3-hydroxyacyl-[acyl-carrier-protein] dehydratase (n-C12:0) (EC 4.2.1.59), encoded by 0000000.0.peg.2184.
- H+ + NADH + trans-Dodec-2-enoyl-[acyl-carrier protein] => Dodecanoyl-ACP (n-C12:0ACP) + NAD+ in the cytosol. enoyl-[acyl-carrier-protein] reductase (NADH) (n-C12:0) (EC 1.3.1.9), encoded by 0000000.0.peg.250.
- Dodecanoyl-ACP (n-C12:0ACP) + H+ + Malonyl-[acyl-carrier protein] => 3-Oxotetradecanoyl-[acyl-carrier protein] + acyl carrier protein + CO2 in the cytosol. 3-oxoacyl-[acyl-carrier-protein] synthase (n-C14:0) (EC 2.3.1.41), encoded by (0000000.0.peg.1906 and 0000000.0.peg.3994) or (0000000.0.peg.2629 and 0000000.0.peg.3994) or (0000000.0.peg.3994 and 0000000.0.peg.510) or (0000000.0.peg.3994 and 0000000.0.peg.525).
- 3-Oxotetradecanoyl-[acyl-carrier protein] + H+ + NADPH <=> (R)-3-Hydroxytetradecanoyl-[acyl-carrier protein] + NADP+ in the cytosol. 3-oxoacyl-[acyl-carrier-protein] reductase (n-C14:0) (EC 1.1.1.100), encoded by 0000000.0.peg.2481 or 0000000.0.peg.2630 or 0000000.0.peg.522.
- (R)-3-Hydroxytetradecanoyl-[acyl-carrier protein] => H2O + trans-Tetradec-2-enoyl-[acyl-carrier protein] in the cytosol. 3-hydroxyacyl-[acyl-carrier-protein] dehydratase (n-C14:0) (EC 4.2.1.59), encoded by 0000000.0.peg.2184.
- H+ + NADH + trans-Tetradec-2-enoyl-[acyl-carrier protein] => Myristoyl-ACP (n-C14:0ACP) + NAD+ in the cytosol. enoyl-[acyl-carrier-protein] reductase (NADH) (n-C14:0) (EC 1.3.1.9), encoded by 0000000.0.peg.250.
- H+ + Malonyl-[acyl-carrier protein] + Myristoyl-ACP (n-C14:0ACP) => 3-Oxohexadecanoyl-[acyl-carrier protein] + acyl carrier protein + CO2 in the cytosol. 3-oxoacyl-[acyl-carrier-protein] synthase (n-C16:0) (EC 2.3.1.41), encoded by (0000000.0.peg.1906 and 0000000.0.peg.3994) or (0000000.0.peg.2629 and 0000000.0.peg.3994) or (0000000.0.peg.3994 and 0000000.0.peg.510) or (0000000.0.peg.3994 and 0000000.0.peg.525).
- 3-Oxohexadecanoyl-[acyl-carrier protein] + H+ + NADPH <=> R-3-hydroxypalmitoyl-[acyl-carrier protein] + NADP+ in the cytosol. 3-oxoacyl-[acyl-carrier-protein] reductase (n-C16:0) (EC 1.1.1.100), encoded by 0000000.0.peg.2481 or 0000000.0.peg.2630 or 0000000.0.peg.522.
- R-3-hydroxypalmitoyl-[acyl-carrier protein] => H2O + trans-Hexadec-2-enoyl-[acyl-carrier protein] in the cytosol. 3-hydroxyacyl-[acyl-carrier-protein] dehydratase (n-C16:0) (EC 4.2.1.59), encoded by 0000000.0.peg.2184.
- H+ + NADH + trans-Hexadec-2-enoyl-[acyl-carrier protein] => NAD+ + Palmitoyl-ACP (n-C16:0ACP) in the cytosol. enoyl-[acyl-carrier-protein] reductase (NADH) (n-C16:0) (EC 1.3.1.9), encoded by 0000000.0.peg.250.
- H+ + Malonyl-[acyl-carrier protein] + Palmitoyl-ACP (n-C16:0ACP) => 3-Oxooctadecanoyl-[acyl-carrier protein] + acyl carrier protein + CO2 in the cytosol. 3-oxoacyl-[acyl-carrier-protein] synthase (n-C18:0) (EC 2.3.1.41), encoded by (0000000.0.peg.1906 and 0000000.0.peg.3994) or (0000000.0.peg.2629 and 0000000.0.peg.3994) or (0000000.0.peg.3994 and 0000000.0.peg.510) or (0000000.0.peg.3994 and 0000000.0.peg.525).
- 3-Oxooctadecanoyl-[acyl-carrier protein] + H+ + NADPH <=> (R)-3-Hydroxyoctadecanoyl-[acyl-carrier protein] + NADP+ in the cytosol. 3-oxoacyl-[acyl-carrier-protein] reductase (n-C18:0) (EC 1.1.1.100), encoded by 0000000.0.peg.2481 or 0000000.0.peg.2630 or 0000000.0.peg.522.
- (R)-3-Hydroxyoctadecanoyl-[acyl-carrier protein] => H2O + trans-octadec-2-enoyl-[acyl-carrier protein] in the cytosol. 3-hydroxyacyl-[acyl-carrier-protein] dehydratase (n-C18:0) (EC 4.2.1.59), encoded by 0000000.0.peg.2184.
- H+ + NADH + trans-octadec-2-enoyl-[acyl-carrier protein] => NAD+ + Octadecanoyl-ACP (n-C18:0ACP) in the cytosol. enoyl-[acyl-carrier-protein] reductase (NADH) (n-C18:0) (EC 1.3.1.9), encoded by 0000000.0.peg.250.
- acyl carrier protein + ATP + laurate => AMP + Dodecanoyl-ACP (n-C12:0ACP) + Diphosphate in the cytosol. acyl-[acyl-carrier-protein] synthetase  (n-C12:0) (EC 6.2.1.20), no gene assigned.
- Acetyl-CoA + D-Glucosamine 1-phosphate => N-Acetyl-D-glucosamine 1-phosphate + CoA + H+ in the cytosol. glucosamine-1-phosphate N-acetyltransferase (EC 2.3.1.157), no gene assigned.
- N-Acetyl-D-glucosamine 1-phosphate + H+ + UTP => Diphosphate + UDP-N-acetyl-alpha-D-glucosamine(2-) in the cytosol. UDP-N-acetylglucosamine diphosphorylase (EC 2.7.7.23), no gene assigned.
- UDP-N-acetyl-alpha-D-glucosamine(2-) + Undecaprenyl phosphate => UMP + Undecaprenyl diphospho N-acetyl-glucosamine in the cytosol. UDP-N-acetylglucosamine:undecaprenylphosphate N-acetylglucosamine -1-phosphate transferase (EC 2.7.8.33), encoded by 0000000.0.peg.1102 or 0000000.0.peg.1362 or 0000000.0.peg.2775 or 0000000.0.peg.3855.
- UDP-N-acetyl-alpha-D-glucosamine(2-) <=> UDP-N-acetyl-D-mannosamine in the cytosol. UDP-N-acetylglucosamine 2-epimerase (EC 5.1.3.14), encoded by 0000000.0.peg.2474 or 0000000.0.peg.2543 or 0000000.0.peg.3881 or 0000000.0.peg.726.
- UDP-N-acetyl-alpha-D-glucosamine(2-) + Undecaprenyl-diphospho-N-acetylmuramoyl-L-alanyl-D-glutamyl-meso-2,6-diaminopimeloyl-D-alanyl-D-alanine => H+ + Undecaprenyl-diphospho-N-acetylmuramoyl-(N-acetylglucosamine)-L-ala-D-glu-meso-2,6-diaminopimeloyl-D-ala-D-ala + UDP in the cytosol. UDP-N-acetylglucosamine-N-acetylmuramyl-(pentapeptide)pyrophosphoryl-undecaprenol N-acetylglucosamine transferase (EC 2.4.1.227), encoded by 0000000.0.peg.3347.
- dTTP + D-Glucose 1-phosphate + H+ => dTDP-glucose(2-) + Diphosphate in the cytosol. glucose-1-phosphate thymidylyltransferase (EC 2.7.7.24), encoded by 0000000.0.peg.1371 or 0000000.0.peg.1458.
- dTDP-glucose(2-) => dTDP-4-dehydro-6-deoxy-alpha-D-glucose(2-) + H2O in the cytosol. dTDPglucose 4,6-dehydratase (EC 4.2.1.46), encoded by 0000000.0.peg.1374 or 0000000.0.peg.1824 or 0000000.0.peg.2485 or 0000000.0.peg.722.
- dTDP-4-dehydro-6-deoxy-alpha-D-glucose(2-) => dTDP-4-dehydro-6-deoxy-L-mannose(2-) in the cytosol. dTDP-4-dehydrorhamnose 3,5-epimerase (EC 5.1.3.13), encoded by 0000000.0.peg.1372 or 0000000.0.peg.2486 or 0000000.0.peg.2787.
- D-Fructose 6-phosphate + L-glutamine => D-Glucosamine 6-phosphate + L-glutamate(1-) in the cytosol. glutamine-fructose-6-phosphate transaminase (EC 2.6.1.16), no gene assigned.
- D-Glucosamine 1-phosphate <=> D-Glucosamine 6-phosphate in the cytosol. phosphoglucosamine mutase (EC 5.4.2.10), encoded by 469592.4.peg.1258.
- D-Glutamate <=> L-glutamate(1-) in the cytosol. glutamate racemase (EC 5.1.1.3), encoded by 469592.4.peg.587.
- GDP + H+ + D-Mannose 1-phosphate => GDP-alpha-D-mannose(2-) + phosphate in the cytosol. mannose-1-phosphate guanylyltransferase (GDP) (EC 2.7.7.22), encoded by 0000000.0.peg.1124 or 0000000.0.peg.173.
- GDP-alpha-D-mannose(2-) => GDP-4-dehydro-6-deoxy-alpha-D-mannose(2-) + H2O in the cytosol. GDP-D-mannose dehydratase (EC 4.2.1.47), encoded by 0000000.0.peg.1460.
- H2O + 1D-myo-inositol 1-phosphate(2-) => myo-inositol + phosphate in the cytosol. myo-inositol 1-phosphatase (EC 3.1.3.25), encoded by 0000000.0.peg.3136.
- H+ + NADPH + UDP-N-acetyl-3-O-(1-carboxyvinyl)-D-glucosamine => NADP+ + UDP-N-acetylmuramate in the cytosol. UDP-N-acetylenolpyruvoylglucosamine reductase (EC 1.1.1.158), encoded by 0000000.0.peg.3027.
- L-alanine + ATP + UDP-N-acetylmuramate => ADP + H+ + phosphate + UDP-N-acetylmuramoyl-L-alanine in the cytosol. UDP-N-acetylmuramoyl-L-alanine synthetase (EC 6.3.2.8), encoded by 0000000.0.peg.3348.
- ATP + D-Glutamate + UDP-N-acetylmuramoyl-L-alanine => ADP + H+ + phosphate + UDP-N-acetylmuramoyl-L-alanyl-D-glutamate in the cytosol. UDP-N-acetylmuramoyl-L-alanyl-D-glutamate synthetase (EC 6.3.2.9), encoded by 0000000.0.peg.3345.
- meso-2,6-Diaminoheptanedioate + ATP + UDP-N-acetylmuramoyl-L-alanyl-D-glutamate => ADP + H+ + phosphate + UDP-N-acetylmuramoyl-L-alanyl-D-gamma-glutamyl-meso-2,6-diaminopimelate in the cytosol. UDP-N-acetylmuramoyl-L-alanyl-D-glutamyl-meso-2,6-diaminopimelate synthetase (EC 6.3.2.13), encoded by 0000000.0.peg.3343.
- D-Alanyl-D-alanine + ATP + UDP-N-acetylmuramoyl-L-alanyl-D-gamma-glutamyl-meso-2,6-diaminopimelate => ADP + H+ + phosphate + UDP-N-acetylmuramoyl-L-alanyl-D-glutamyl-meso-2,6-diaminopimeloyl-D-alanyl-D-alanine in the cytosol. UDP-N-acetylmuramoyl-L-alanyl-D-glutamyl-meso-2,6-diaminopimeloyl-D-alanyl-D-alanine synthetase (EC 6.3.2.15), encoded by 0000000.0.peg.233 or 0000000.0.peg.251.
- Undecaprenyl phosphate + UDP-N-acetylmuramoyl-L-alanyl-D-glutamyl-meso-2,6-diaminopimeloyl-D-alanyl-D-alanine => Undecaprenyl-diphospho-N-acetylmuramoyl-L-alanyl-D-glutamyl-meso-2,6-diaminopimeloyl-D-alanyl-D-alanine + UMP in the cytosol. phospho-N-acetylmuramoyl-pentapeptide-transferase (meso-2,6-diaminopimelate) (EC 2.7.8.13), encoded by 0000000.0.peg.3344.
- H2O + Undecaprenyl diphosphate => H+ + phosphate + Undecaprenyl phosphate in the cytosol. undecaprenyl-diphosphatase (EC 3.6.1.27), encoded by 0000000.0.peg.1938.

Genes: 0000000.0.peg.2184, 0000000.0.peg.2481, 0000000.0.peg.2630, 0000000.0.peg.522, 0000000.0.peg.1906, 0000000.0.peg.3994, 0000000.0.peg.2629, 0000000.0.peg.510, 0000000.0.peg.525, 0000000.0.peg.1102, 0000000.0.peg.1362, 0000000.0.peg.2775, 0000000.0.peg.3855, 0000000.0.peg.250, 0000000.0.peg.1371, 0000000.0.peg.1458, 469592.4.peg.587, 0000000.0.peg.1460, 0000000.0.peg.1124, 0000000.0.peg.173, 0000000.0.peg.3136, 0000000.0.peg.3344, 469592.4.peg.1258, 0000000.0.peg.1372, 0000000.0.peg.2486, 0000000.0.peg.2787, 0000000.0.peg.1374, 0000000.0.peg.1824, 0000000.0.peg.2485, 0000000.0.peg.722, 0000000.0.peg.3343, 0000000.0.peg.2474, 0000000.0.peg.2543, 0000000.0.peg.3881, 0000000.0.peg.726, 0000000.0.peg.3347, 0000000.0.peg.3345, 0000000.0.peg.3348, 0000000.0.peg.3027, 0000000.0.peg.1938, 0000000.0.peg.233, 0000000.0.peg.251

Subsystem: Cell Envelope Biosynthesis